# Cardiolipin Biosynthesis CL(a-13:0/i-19:0/a-25:0/a-15:0)[rac] (SMP0467588)

Organism: Homo sapiens
Category: Metabolite Pathway / Metabolic

## Description
Cardiolipin (CL) is an important component of the inner mitochondrial membrane where it constitutes about 20% of the total lipid composition. It is essential for the optimal function of numerous enzymes that are involved in mitochondrial energy metabolism (Wikipedia). Cardiolipin biosynthesis occurs mainly in the mitochondria, but there also exists an alternative synthesis route for CDP-diacylglycerol that takes place in the endoplasmic reticulum. This second route may supplement this pathway. All membrane-localized enzymes are coloured dark green in the image. First, dihydroxyacetone phosphate (or glycerone phosphate) from glycolysis is used by the cytosolic enzyme glycerol-3-phosphate dehydrogenase [NAD(+)] to synthesize sn-glycerol 3-phosphate. Second, the mitochondrial outer membrane enzyme glycerol-3-phosphate acyltransferase esterifies an acyl-group to the sn-1 position of sn-glycerol 3-phosphate to form 1-acyl-sn-glycerol 3-phosphate (lysophosphatidic acid or LPA). Third, the enzyme 1-acyl-sn-glycerol-3-phosphate acyltransferase converts LPA into phosphatidic acid (PA or 1,2-diacyl-sn-glycerol 3-phosphate) by esterifying an acyl-group to the sn-2 position of the glycerol backbone. PA is then transferred to the inner mitochondrial membrane to continue cardiolipin synthesis. Fourth, magnesium-dependent phosphatidate cytidylyltransferase catalyzes the conversion of PA into CDP-diacylglycerol. Fifth, CDP-diacylglycerol--glycerol-3-phosphate 3-phosphatidyltransferase synthesizes phosphatidylglycerophosphate (PGP). Sixth, phosphatidylglycerophosphatase and protein-tyrosine phosphatase dephosphorylates PGP to form phosphatidylglycerol (PG). Last, cardiolipin synthase catalyzes the synthesis of cardiolipin by transferring a phosphatidyl group from a second CDP-diacylglycerol to PG. It requires a divalent metal cation cofactor.

## References
PMID 16678169, PMID 21173190, PMID 22409430, PMID 18238778, PMID 16460752, PMID 24549054, PMID 7772607, PMID 14702039, PMID 17974005